AGORA2 Escherichia coli SE11: Heme synthesis
Organism: Escherichia coli SE11
9 reactions and 8 genes.

reaction | equation | compartment | EC | gene rule | PMID
FCLTc: Ferrochelatase, Cytosol | Fe2+ + Protoporphyrin → 2 H+ + Protoheme | cytosol | - | 6666666.59080.peg.637 | -
HEMEOS: Heme O synthase | Farnesyl diphosphate + H2O + Protoheme → Heme O + Diphosphate | cytosol | 2.5.1.- | 6666666.59080.peg.588 | -
G1SAT: glutamate-1-semialdehyde aminotransferase | L-Glutamate 1-semialdehyde ⇌ 5-Amino-4-oxopentanoate | cytosol | 5.4.3.8 | 6666666.59080.peg.281 | -
PPBNGS: Porphobilinogen Synthase | 2 5-Amino-4-oxopentanoate → 2 H2O + H+ + Porphobilinogen | cytosol | 4.2.1.24 | 6666666.59080.peg.525 | -
HMBS: Hydroxymethylbilane Synthase | H2O + 4 Porphobilinogen → Hydroxymethylbilane + 4 Ammonium | cytosol | 2.5.1.61, 4.3.1.8 | 6666666.59080.peg.4312 | -
UPP3S: Uroporphyrinogen-Iii Synthase | Hydroxymethylbilane → H2O + Uroporphyrinogen III | cytosol | 4.2.1.75 | 6666666.59080.peg.4311 | -
UPPDC1: Uroporphyrinogen Decarboxylase (Uroporphyrinogen Iii) | 4 H+ + Uroporphyrinogen III → 4 CO2 + Coproporphyrinogen III | cytosol | 4.1.1.37 | 6666666.59080.peg.4517 | -
CPPPGO: Coproporphyrinogen Oxidase (O2 Required) | Coproporphyrinogen III + 2 H+ + O2 → 2 CO2 + 2 H2O + Protoporphyrinogen IX | cytosol | 1.3.3.3 | 6666666.59080.peg.2926 | -
UPPDC2b: uroporphyrinogen decarboxylase (uroporphyrinogen I) | UroporphyrinogenI + 4 H+ → 4 CO2 + Coproporphyrinogen I | cytosol | 4.1.1.37 | 6666666.59080.peg.4517 | -

Genes: 6666666.59080.peg.2926, 6666666.59080.peg.637, 6666666.59080.peg.281, 6666666.59080.peg.588, 6666666.59080.peg.4312, 6666666.59080.peg.525, 6666666.59080.peg.4311, 6666666.59080.peg.4517